Pathway: Biosynthesis of secondary metabolites - Bradyrhizobium betae (part 3 of 3)
KEGG pathway bbet01110
Organism: Bradyrhizobium betae (Prokaryotes > Bacteria > Alphaproteobacteria > Bradyrhizobium)
The steps and any description are KEGG's general ones. This genome's genes are matched to them by orthology.

Further reactions
L-Ornithine <=> L-Glutamate 5-semialdehyde. L-Ornithine + 2-Oxoglutarate <=> L-Glutamate 5-semialdehyde + L-Glutamate (R00667, EC 2.6.1.13). Catalysed by ornithine--oxo-acid transaminase: hpnO (F8237_04980).
L-Glutamate 5-semialdehyde <=> L-Glutamyl 5-phosphate. L-Glutamate 5-semialdehyde + Orthophosphate + NADP+ <=> L-Glutamyl 5-phosphate + NADPH + H+ (R03313, EC 1.2.1.41). Catalysed by glutamate-5-semialdehyde dehydrogenase: F8237_16445.
N-Acetyl-L-glutamate 5-semialdehyde <=> N-Acetyl-L-glutamate 5-phosphate. N-Acetyl-L-glutamate 5-semialdehyde + Orthophosphate + NADP+ <=> N-Acetyl-L-glutamate 5-phosphate + NADPH + H+ (R03443, EC 1.2.1.38). Catalysed by N-acetyl-gamma-glutamyl-phosphate reductase: F8237_34255.
L-Ornithine <=> Putrescine. L-Ornithine <=> Putrescine + CO2 (R00670, EC 4.1.1.17). Catalysed by ornithine decarboxylase: F8237_04145, F8237_10970.
N-Methylputrescine <=> 1-Methylpyrrolinium. N-Methylputrescine + Oxygen + H+ <=> 1-Methylpyrrolinium + Hydrogen peroxide + Ammonia (R04027, EC 1.4.3.21). Catalysed by primary-amine oxidase: F8237_33430.
sn-Glycerol 3-phosphate <=> Glycerone phosphate. sn-Glycerol 3-phosphate + NAD+ <=> Glycerone phosphate + NADH + H+ (R00842, EC 1.1.1.94). Catalysed by glycerol-3-phosphate dehydrogenase (NAD(P)+): F8237_15760.
sn-Glycerol 3-phosphate <=> Glycerone phosphate. sn-Glycerol 3-phosphate + NADP+ <=> Glycerone phosphate + NADPH + H+ (R00844, EC 1.1.1.94). Catalysed by glycerol-3-phosphate dehydrogenase (NAD(P)+): F8237_15760.
sn-Glycerol 3-phosphate <=> Glycerone phosphate. sn-Glycerol 3-phosphate + FAD <=> Glycerone phosphate + FADH2 (R00848, EC 1.1.5.3). Catalysed by glycerol-3-phosphate dehydrogenase: F8237_07745, F8237_20950.
sn-Glycerol 3-phosphate <=> 1-Acyl-sn-glycerol 3-phosphate. Acyl phosphate + sn-Glycerol 3-phosphate <=> 1-Acyl-sn-glycerol 3-phosphate + Orthophosphate (R12241, EC 2.3.1.275). Catalysed by acyl phosphate:glycerol-3-phosphate acyltransferase: plsY (F8237_30385).
D-Ribulose 5-phosphate <=> D-Xylulose 5-phosphate (R01529, EC 5.1.3.1). Catalysed by ribulose-phosphate 3-epimerase: F8237_06890, F8237_27880.
2-Polyprenyl-6-methoxyphenol <=> 2-Polyprenyl-6-methoxy-1,4-benzoquinone. 2-Polyprenyl-6-methoxyphenol + Oxygen <=> 2-Polyprenyl-6-methoxy-1,4-benzoquinone + H2O (R08773, EC 1.14.13.-). Catalysed by 2-octaprenyl-6-methoxyphenol hydroxylase: F8237_15595, F8237_32415.
2-Polyprenyl-6-methoxy-1,4-benzoquinone <=> 2-Polyprenyl-3-methyl-6-methoxy-1,4-benzoquinone. 2-Polyprenyl-6-methoxy-1,4-benzoquinone + S-Adenosyl-L-methionine <=> 2-Polyprenyl-3-methyl-6-methoxy-1,4-benzoquinone + S-Adenosyl-L-homocysteine (R08774). Catalysed by demethylmenaquinone methyltransferase / 2-methoxy-6-polyprenyl-1,4-benzoquinol methylase: ubiE.
D-Fructose 6-phosphate <=> D-Fructose 1,6-bisphosphate. ATP + D-Fructose 6-phosphate <=> ADP + D-Fructose 1,6-bisphosphate (R00756, EC 2.7.1.11). Catalysed by ATP-dependent phosphofructokinase / diphosphate-dependent phosphofructokinase: F8237_05790.
D-Fructose 1,6-bisphosphate <=> Glycerone phosphate + D-Glyceraldehyde 3-phosphate (R01068, EC 4.1.2.13). Catalysed by fructose-bisphosphate aldolase, class I: F8237_20365; fructose-bisphosphate aldolase, class II: F8237_06910, F8237_20375.
D-Glyceraldehyde 3-phosphate <=> Glycerone phosphate (R01015, EC 5.3.1.1). Catalysed by triosephosphate isomerase (TIM): F8237_31615.
D-Glyceraldehyde 3-phosphate <=> 3-Phospho-D-glyceroyl phosphate. D-Glyceraldehyde 3-phosphate + Orthophosphate + NAD+ <=> 3-Phospho-D-glyceroyl phosphate + NADH + H+ (R01061, EC 1.2.1.12). Catalysed by glyceraldehyde 3-phosphate dehydrogenase (phosphorylating): gap (F8237_20385).
D-Glyceraldehyde 3-phosphate + D-Fructose 6-phosphate <=> D-Erythrose 4-phosphate + D-Xylulose 5-phosphate. D-Fructose 6-phosphate + D-Glyceraldehyde 3-phosphate <=> D-Erythrose 4-phosphate + D-Xylulose 5-phosphate (R01067, EC 2.2.1.1). Catalysed by transketolase: tkt (F8237_06915), tkt (F8237_20390), F8237_26280, F8237_26285.
D-Glyceraldehyde 3-phosphate + Sedoheptulose 7-phosphate <=> D-Xylulose 5-phosphate + D-Ribose 5-phosphate. Sedoheptulose 7-phosphate + D-Glyceraldehyde 3-phosphate <=> D-Ribose 5-phosphate + D-Xylulose 5-phosphate (R01641, EC 2.2.1.1). Catalysed by transketolase: tkt, F8237_26280, F8237_26285.
D-Ribose 5-phosphate <=> 5-Phospho-alpha-D-ribose 1-diphosphate. ATP + D-Ribose 5-phosphate <=> AMP + 5-Phospho-alpha-D-ribose 1-diphosphate (R01049, EC 2.7.6.1). Catalysed by ribose-phosphate pyrophosphokinase: prs (F8237_04495), F8237_09925.
D-Ribose 5-phosphate <=> D-Ribulose 5-phosphate (R01056, EC 5.3.1.6). Catalysed by ribose 5-phosphate isomerase A: rpiA (F8237_03505); ribose 5-phosphate isomerase B: rpiB (F8237_01320).
D-Glyceraldehyde 3-phosphate + Sedoheptulose 7-phosphate <=> D-Erythrose 4-phosphate + D-Fructose 6-phosphate. Sedoheptulose 7-phosphate + D-Glyceraldehyde 3-phosphate <=> D-Erythrose 4-phosphate + D-Fructose 6-phosphate (R08575, EC 2.2.1.2). Catalysed by transaldolase / glucose-6-phosphate isomerase: F8237_22955.
D-Fructose 6-phosphate <=> D-Fructose 1,6-bisphosphate. D-Fructose 1,6-bisphosphate + H2O <=> D-Fructose 6-phosphate + Orthophosphate (R00762, EC 3.1.3.11). Catalysed by fructose-1,6-bisphosphatase I: F8237_06925; fructose-1,6-bisphosphatase II / sedoheptulose-1,7-bisphosphatase: glpX (F8237_34220).
D-Fructose 6-phosphate <=> D-Fructose 1,6-bisphosphate. Diphosphate + D-Fructose 6-phosphate <=> Orthophosphate + D-Fructose 1,6-bisphosphate (R00764, EC 2.7.1.90). Catalysed by ATP-dependent phosphofructokinase / diphosphate-dependent phosphofructokinase: F8237_05790.
L-2-Aminoadipate <=> 2-Oxoadipate. L-2-Aminoadipate + 2-Oxoglutarate <=> 2-Oxoadipate + L-Glutamate (R01939, EC 2.6.1.39). Catalysed by 2-aminoadipate transaminase: F8237_06755.
2-Oxoadipate <=> Glutaryl-CoA. 2-Oxoadipate + CoA + NAD+ <=> Glutaryl-CoA + CO2 + NADH + H+ (R01933, EC 1.2.1.-). Catalysed by dihydrolipoyl dehydrogenase: F8237_16345, lpdA; 2-oxoglutarate dehydrogenase E2 component (dihydrolipoamide succinyltransferase): odhB.
Glutaryl-CoA <=> Crotonoyl-CoA. Glutaryl-CoA + Electron-transferring flavoprotein <=> Crotonoyl-CoA + Reduced electron-transferring flavoprotein + CO2 (R02488, EC 1.3.8.6). Catalysed by glutaryl-CoA dehydrogenase: F8237_06735.
Indole <=> L-Tryptophan. L-Serine + Indole <=> L-Tryptophan + H2O (R00674, EC 4.2.1.20). Catalysed by tryptophan synthase alpha chain: F8237_14870; tryptophan synthase beta chain: trpB.
L-Arginine <=> Urea + L-Ornithine. L-Arginine + H2O <=> L-Ornithine + Urea (R00551, EC 3.5.3.1). Catalysed by arginase: rocF (F8237_25670).
Urea-1-carboxylate <=> CO2. Urea-1-carboxylate + H2O <=> 2 CO2 + 2 Ammonia (R00005, EC 3.5.1.54). Catalysed by allophanate hydrolase: atzF (F8237_13165).
Agmatine <=> N-Carbamoylputrescine. Agmatine + H2O <=> N-Carbamoylputrescine + Ammonia (R01416, EC 3.5.3.12). Catalysed by agmatine deiminase: F8237_17035.
Propanoyl-CoA <=> (S)-Methylmalonyl-CoA. ATP + Propanoyl-CoA + HCO3- <=> ADP + Orthophosphate + (S)-Methylmalonyl-CoA (R01859, EC 6.4.1.3). Catalysed by propionyl-CoA carboxylase alpha subunit: F8237_29985; propionyl-CoA carboxylase beta subunit: F8237_29565.
Prephenate <=> 3-(4-Hydroxyphenyl)pyruvate. Prephenate + NAD+ <=> 3-(4-Hydroxyphenyl)pyruvate + CO2 + NADH + H+ (R01728, EC 1.3.1.12). Catalysed by cyclohexadieny/prephenate dehydrogenase: F8237_11340.
(S)-Malate <=> Fumarate. (S)-Malate <=> Fumarate + H2O (R01082, EC 4.2.1.2). Catalysed by fumarate hydratase, class I: F8237_27310; fumarate hydratase, class II: fumC (F8237_24180).
D-Glucose 1-phosphate <=> alpha-D-Glucose 6-phosphate (R00959, EC 5.4.2.2). Catalysed by phosphoglucomutase: F8237_07975; phosphomannomutase / phosphoglucomutase: F8237_12595.
alpha-D-Glucose 6-phosphate <=> beta-D-Glucose 6-phosphate (R02739, EC 5.3.1.9). Catalysed by transaldolase / glucose-6-phosphate isomerase: F8237_22955.
beta-D-Glucose 6-phosphate <=> D-Glucono-1,5-lactone 6-phosphate. beta-D-Glucose 6-phosphate + NADP+ <=> D-Glucono-1,5-lactone 6-phosphate + NADPH + H+ (R02736, EC 1.1.1.363, 1.1.1.49). Catalysed by glucose-6-phosphate 1-dehydrogenase: F8237_22945.
D-Glucono-1,5-lactone 6-phosphate <=> 6-Phospho-D-gluconate. D-Glucono-1,5-lactone 6-phosphate + H2O <=> 6-Phospho-D-gluconate (R02035, EC 3.1.1.31). Catalysed by 6-phosphogluconolactonase: pgl (F8237_22940); 6-phosphogluconolactonase: F8237_16735.
6-Phospho-D-gluconate <=> D-Ribulose 5-phosphate. 6-Phospho-D-gluconate + NADP+ <=> D-Ribulose 5-phosphate + CO2 + NADPH + H+ (R01528, EC 1.1.1.44). Catalysed by 6-phosphogluconate dehydrogenase: gnd (F8237_22950).
6-Phospho-D-gluconate <=> D-Ribulose 5-phosphate. 6-Phospho-D-gluconate + NAD+ <=> D-Ribulose 5-phosphate + CO2 + NADH + H+ (R10221, EC 1.1.1.343). Catalysed by 6-phosphogluconate dehydrogenase: gnd.
beta-D-Glucose 6-phosphate <=> D-Glucono-1,5-lactone 6-phosphate. beta-D-Glucose 6-phosphate + NAD+ <=> D-Glucono-1,5-lactone 6-phosphate + NADH + H+ (R10907, EC 1.1.1.363). Catalysed by glucose-6-phosphate 1-dehydrogenase: F8237_22945.
alpha-D-Glucose 6-phosphate <=> beta-D-Fructose 6-phosphate (R02740, EC 5.3.1.9). Catalysed by transaldolase / glucose-6-phosphate isomerase: F8237_22955.
alpha-D-Glucose 6-phosphate <=> D-Fructose 6-phosphate (R13199, EC 5.3.1.9). Catalysed by transaldolase / glucose-6-phosphate isomerase: F8237_22955.
D-Glucose 1-phosphate <=> D-Glucose 6-phosphate (R08639, EC 5.4.2.2). Catalysed by phosphoglucomutase: F8237_07975; phosphomannomutase / phosphoglucomutase: F8237_12595.
D-Glucose 6-phosphate <=> D-Glucose. ATP + D-Glucose <=> ADP + D-Glucose 6-phosphate (R00299, EC 2.7.1.2). Catalysed by glucokinase: glk (F8237_32590).
D-Glucono-1,5-lactone <=> D-Gluconic acid. D-Glucono-1,5-lactone + H2O <=> D-Gluconic acid (R01519, EC 3.1.1.17). Catalysed by gluconolactonase: F8237_05900, F8237_05940, F8237_23185, F8237_24535.
D-Gluconic acid <=> 6-Phospho-D-gluconate. ATP + D-Gluconic acid <=> ADP + 6-Phospho-D-gluconate (R01737, EC 2.7.1.12). Catalysed by gluconokinase: F8237_22935.
D-Glucose 6-phosphate <=> D-Fructose 6-phosphate (R00771, EC 5.3.1.9). Catalysed by transaldolase / glucose-6-phosphate isomerase: F8237_22955.
1D-myo-Inositol 3-phosphate <=> myo-Inositol. 1D-myo-Inositol 3-phosphate + H2O <=> myo-Inositol + Orthophosphate (R01187, EC 3.1.3.25). Catalysed by myo-inositol-1(or 4)-monophosphatase: F8237_10285, F8237_20350.
Starch <=> D-Glucose 1-phosphate. Starch + Orthophosphate <=> Amylose + D-Glucose 1-phosphate (R02111, EC 2.4.1.1). Catalysed by glycogen phosphorylase: F8237_18750; 4-alpha-glucanotransferase: malQ (F8237_22920).
Starch <=> Maltose + Dextrin. Starch <=> Dextrin + Maltose (R02112, EC 3.2.1.1). Catalysed by maltose alpha-D-glucosyltransferase / alpha-amylase: treS (F8237_22910).
Maltodextrin <=> Maltose. Maltodextrin + H2O <=> Maltose (R11262, EC 3.2.1.1). Catalysed by maltose alpha-D-glucosyltransferase / alpha-amylase: treS.
1-Hydroxy-1,2-dihydrolycopene <=> 3,4-Dihydroanhydrorhodovibrin. 1-Hydroxy-1,2-dihydrolycopene + S-Adenosyl-L-methionine <=> 3,4-Dihydroanhydrorhodovibrin + S-Adenosyl-L-homocysteine (R07527, EC 2.1.1.210). Catalysed by demethylspheroidene O-methyltransferase: F8237_24665.
3,4-Dihydroanhydrorhodovibrin <=> 3',4'-Dihydrorhodovibrin. 3,4-Dihydroanhydrorhodovibrin + H2O <=> 3',4'-Dihydrorhodovibrin (R07528, EC 4.2.1.131). Catalysed by carotenoid 1,2-hydratase: F8237_24650.
3',4'-Dihydrorhodovibrin <=> 3,4,3',4'-Tetrahydrospirilloxanthin. 3',4'-Dihydrorhodovibrin + S-Adenosyl-L-methionine <=> 3,4,3',4'-Tetrahydrospirilloxanthin + S-Adenosyl-L-homocysteine (R07529, EC 2.1.1.210). Catalysed by demethylspheroidene O-methyltransferase: F8237_24665.
L-Homoserine <=> O-Succinyl-L-homoserine. Succinyl-CoA + L-Homoserine <=> CoA + O-Succinyl-L-homoserine (R01777, EC 2.3.1.46). Catalysed by homoserine O-acetyltransferase/O-succinyltransferase: F8237_11325, F8237_19525, F8237_23305; homoserine O-succinyltransferase/O-acetyltransferase: F8237_17120.
Succinate <=> Succinyl-CoA. ATP + Succinate + CoA <=> ADP + Orthophosphate + Succinyl-CoA (R00405, EC 6.2.1.5). Catalysed by succinyl-CoA synthetase alpha subunit: sucD (F8237_16325); succinyl-CoA synthetase beta subunit: sucC (F8237_16315).
Succinate <=> Fumarate. Quinone + Succinate <=> Hydroquinone + Fumarate (R02164, EC 1.3.5.1). Catalysed by succinate dehydrogenase flavoprotein subunit: F8237_16020; succinate dehydrogenase iron-sulfur subunit: F8237_02520, F8237_16015; succinate dehydrogenase cytochrome b subunit: sdhC (F8237_02525), sdhC (F8237_16030); succinate dehydrogenase membrane anchor subunit: sdhD (F8237_02530), sdhD (F8237_16025).
Succinate <=> Succinyl-CoA. Succinyl-CoA + Acetate <=> Acetyl-CoA + Succinate (R10343, EC 2.8.3.18). Catalysed by succinyl-CoA:acetate CoA-transferase: F8237_16755.
L-Threonine <=> Glycine. L-Threonine <=> Glycine + Acetaldehyde (R00751, EC 4.1.2.48). Catalysed by threonine aldolase: F8237_27725.
L-Threonine <=> 2-Oxobutanoate. L-Threonine <=> 2-Oxobutanoate + Ammonia (R00996, EC 4.3.1.19). Catalysed by threonine dehydratase: F8237_24275, F8237_26870, F8237_31965.
Chlorobactene <=> Hydroxychlorobactene. Chlorobactene + H2O <=> Hydroxychlorobactene (R07543, EC 4.2.1.131). Catalysed by carotenoid 1,2-hydratase: F8237_24650.
Penicillin <=> Penicilloic acid. Penicillin + H2O <=> Penicilloic acid (R06363, EC 3.5.2.6). Catalysed by beta-lactamase class A: bla (F8237_13655).
Fe-coproporphyrin III <=> Coproporphyrin III. Fe-coproporphyrin III + 2 H+ <=> Coproporphyrin III + Fe2+ (R11329, EC 4.99.1.9). Catalysed by protoporphyrin/coproporphyrin ferrochelatase: F8237_10935.
Aminofructose 6-phosphate <=> Iminoerythrose 4-phosphate. Aminofructose 6-phosphate + D-Ribose 5-phosphate <=> Iminoerythrose 4-phosphate + Sedoheptulose 7-phosphate (R06590, EC 2.2.1.1). Catalysed by transketolase: tkt, F8237_26280, F8237_26285.
Cadaverine <=> 5-Aminopentanal. Cadaverine + H2O + Oxygen <=> 5-Aminopentanal + Ammonia + Hydrogen peroxide (R06740, EC 1.4.3.21). Catalysed by primary-amine oxidase: F8237_33430.
AMP <=> ADP. ATP + AMP <=> 2 ADP (R00127, EC 2.7.4.3). Catalysed by adenylate kinase: F8237_29455.
IMP <=> 1-(5'-Phosphoribosyl)-5-formamido-4-imidazolecarboxamide. IMP + H2O <=> 1-(5'-Phosphoribosyl)-5-formamido-4-imidazolecarboxamide (R01127, EC 3.5.4.10). Catalysed by phosphoribosylaminoimidazolecarboxamide formyltransferase / IMP cyclohydrolase: purH (F8237_15700).
IMP <=> Xanthosine 5'-phosphate. IMP + NAD+ + H2O <=> Xanthosine 5'-phosphate + NADH + H+ (R01130, EC 1.1.1.205). Catalysed by IMP dehydrogenase: guaB (F8237_01645).
Xanthosine 5'-phosphate <=> Xanthine. Xanthosine 5'-phosphate + Diphosphate <=> Xanthine + 5-Phospho-alpha-D-ribose 1-diphosphate (R02142, EC 2.4.2.22). Catalysed by xanthine phosphoribosyltransferase: F8237_28225.
Xanthosine 5'-phosphate <=> Xanthosine. Xanthosine 5'-phosphate + H2O <=> Xanthosine + Orthophosphate (R02719, EC 3.1.3.5). Catalysed by 5'-nucleotidase: F8237_06565; 5'/3'-nucleotidase: surE (F8237_31915).
Sulfate <=> Adenylyl sulfate. ATP + Sulfate <=> Diphosphate + Adenylyl sulfate (R00529, EC 2.7.7.4). Catalysed by bifunctional enzyme CysN/CysC: cysC (F8237_20105); sulfate adenylyltransferase subunit 2: cysD (F8237_18165), F8237_20110.
L-Asparagine <=> L-Aspartate. ATP + L-Aspartate + L-Glutamine + H2O <=> AMP + Diphosphate + L-Asparagine + L-Glutamate (R00578, EC 6.3.5.4). Catalysed by asparagine synthase (glutamine-hydrolysing): asnB (F8237_29005).
N-Acetylornithine <=> L-Ornithine. N-Acetylornithine + H2O <=> Acetate + L-Ornithine (R00669, EC 3.5.1.16). Catalysed by acetylornithine deacetylase: F8237_00865, argE (F8237_29215).
Ethanol <=> Acetaldehyde. Ethanol + NAD+ <=> Acetaldehyde + NADH + H+ (R00754, EC 1.1.1.1). Catalysed by S-(hydroxymethyl)glutathione dehydrogenase / alcohol dehydrogenase: F8237_19340, F8237_25280; alcohol dehydrogenase, propanol-preferring: F8237_01130, F8237_06075, F8237_26105, adhP (F8237_28030); alcohol / (R,R)-butanediol / aldehyde dehydrogenase: F8237_26800.
5-Phosphoribosylamine <=> 5-Phospho-alpha-D-ribose 1-diphosphate. 5-Phosphoribosylamine + Diphosphate + L-Glutamate <=> L-Glutamine + 5-Phospho-alpha-D-ribose 1-diphosphate + H2O (R01072, EC 2.4.2.14). Catalysed by amidophosphoribosyltransferase: F8237_01350.
L-Leucine <=> 4-Methyl-2-oxopentanoate. L-Leucine + 2-Oxoglutarate <=> 4-Methyl-2-oxopentanoate + L-Glutamate (R01090, EC 2.6.1.42). Catalysed by branched-chain amino acid aminotransferase: F8237_10020, F8237_17175.
Butanoyl-CoA <=> Crotonoyl-CoA. Butanoyl-CoA + FAD <=> FADH2 + Crotonoyl-CoA (R01175, EC 1.3.8.7). Catalysed by acyl-CoA dehydrogenase: F8237_02905, F8237_05090, F8237_05350, F8237_05385, F8237_09010, F8237_09150, F8237_13470, F8237_13570, F8237_17570, F8237_17900, F8237_22765, F8237_24870, F8237_29205.
Phenyllactate <=> Phenylpyruvate. Phenyllactate + NAD+ <=> Phenylpyruvate + NADH + H+ (R01370, EC 1.1.1.237). Catalysed by hydroxycarboxylate dehydrogenase B: F8237_05505.
Phenyllactate <=> Phenylpyruvate. Phenyllactate + NADP+ <=> Phenylpyruvate + NADPH + H+ (R01371, EC 1.1.1.237). Catalysed by hydroxycarboxylate dehydrogenase B: F8237_05505.
alpha-D-Glucose <=> beta-D-Glucose (R01602, EC 5.1.3.3). Catalysed by aldose 1-epimerase: F8237_04020.
beta-D-Glucose <=> beta-D-Glucose 6-phosphate. ATP + beta-D-Glucose <=> ADP + beta-D-Glucose 6-phosphate (R01600, EC 2.7.1.2). Catalysed by glucokinase: glk.
Apo-[acyl-carrier protein] <=> Acyl-carrier protein. CoA + Apo-[acyl-carrier protein] <=> Adenosine 3',5'-bisphosphate + Acyl-carrier protein (R01625, EC 2.7.8.7). Catalysed by holo-[acyl-carrier protein] synthase: F8237_30545.
alpha-D-Glucose <=> alpha-D-Glucose 6-phosphate. ATP + alpha-D-Glucose <=> ADP + alpha-D-Glucose 6-phosphate (R01786, EC 2.7.1.2). Catalysed by glucokinase: glk.
(S)-3-Hydroxybutanoyl-CoA <=> Acetoacetyl-CoA. (S)-3-Hydroxybutanoyl-CoA + NAD+ <=> Acetoacetyl-CoA + NADH + H+ (R01975, EC 1.1.1.35). Catalysed by 3-hydroxyacyl-CoA dehydrogenase / enoyl-CoA hydratase / 3-hydroxybutyryl-CoA epimerase: F8237_07790, F8237_18785.
N-Acetylornithine <=> N-Acetyl-L-glutamate 5-semialdehyde. N-Acetylornithine + 2-Oxoglutarate <=> N-Acetyl-L-glutamate 5-semialdehyde + L-Glutamate (R02283, EC 2.6.1.11). Catalysed by acetylornithine/N-succinyldiaminopimelate aminotransferase: F8237_12930, F8237_32435.
Prunasin <=> Mandelonitrile. Prunasin + H2O <=> Mandelonitrile + D-Glucose (R02558, EC 3.2.1.21). Catalysed by beta-glucosidase: F8237_25460.
Long-chain alcohol <=> Wax ester. Long-chain acyl-CoA + Long-chain alcohol <=> CoA + Wax ester (R13459, EC 2.3.1.75). Catalysed by wax synthase / diacylglycerol O-acyltransferase: F8237_05695.
(R,R)-Butane-2,3-diol <=> (R)-Acetoin. (R,R)-Butane-2,3-diol + NAD+ <=> (R)-Acetoin + NADH + H+ (R02946, EC 1.1.1.4). Catalysed by alcohol / (R,R)-butanediol / aldehyde dehydrogenase: F8237_26800.
Prunasin <=> Amygdalin. Prunasin + D-Glucose <=> Amygdalin + H2O (R02985, EC 3.2.1.21). Catalysed by beta-glucosidase: F8237_25460.
(S)-3-Hydroxybutanoyl-CoA <=> Crotonoyl-CoA. (S)-3-Hydroxybutanoyl-CoA <=> Crotonoyl-CoA + H2O (R03026, EC 4.2.1.150, 4.2.1.17). Catalysed by enoyl-CoA hydratase: F8237_04865; short-chain-enoyl-CoA hydratase: F8237_28330, F8237_33480; 3-hydroxyacyl-CoA dehydrogenase / enoyl-CoA hydratase / 3-hydroxybutyryl-CoA epimerase: F8237_07790, F8237_18785.
(S)-2-Methylbutanoyl-CoA <=> 2-Methylbut-2-enoyl-CoA. (S)-2-Methylbutanoyl-CoA + Acceptor <=> 2-Methylbut-2-enoyl-CoA + Reduced acceptor (R03172, EC 1.3.8.7). Catalysed by acyl-CoA dehydrogenase: F8237_02905, F8237_05090, F8237_05350, F8237_05385, F8237_09010, F8237_09150, F8237_13470, F8237_13570, F8237_17570, F8237_17900, F8237_22765, F8237_24870, F8237_29205.
(R)-3-(4-Hydroxyphenyl)lactate <=> 3-(4-Hydroxyphenyl)pyruvate. (R)-3-(4-Hydroxyphenyl)lactate + NAD+ <=> 3-(4-Hydroxyphenyl)pyruvate + NADH + H+ (R03337, EC 1.1.1.237). Catalysed by hydroxycarboxylate dehydrogenase B: F8237_05505.
(R)-3-(4-Hydroxyphenyl)lactate <=> 3-(4-Hydroxyphenyl)pyruvate. (R)-3-(4-Hydroxyphenyl)lactate + NADP+ <=> 3-(4-Hydroxyphenyl)pyruvate + NADPH + H+ (R03339, EC 1.1.1.237). Catalysed by hydroxycarboxylate dehydrogenase B: F8237_05505.
5-Phosphoribosylamine <=> 5'-Phosphoribosylglycinamide. ATP + 5-Phosphoribosylamine + Glycine <=> ADP + Orthophosphate + 5'-Phosphoribosylglycinamide (R04144, EC 6.3.4.13). Catalysed by phosphoribosylamine---glycine ligase: purD (F8237_10215).
5'-Phosphoribosylglycinamide <=> 5'-Phosphoribosyl-N-formylglycinamide. 10-Formyltetrahydrofolate + 5'-Phosphoribosylglycinamide <=> Tetrahydrofolate + 5'-Phosphoribosyl-N-formylglycinamide (R04325, EC 2.1.2.2). Catalysed by phosphoribosylglycinamide formyltransferase 1: F8237_01035.
5'-Phosphoribosyl-N-formylglycinamide <=> 2-(Formamido)-N1-(5'-phosphoribosyl)acetamidine. ATP + 5'-Phosphoribosyl-N-formylglycinamide + L-Glutamine + H2O <=> ADP + Orthophosphate + 2-(Formamido)-N1-(5'-phosphoribosyl)acetamidine + L-Glutamate (R04463, EC 6.3.5.3). Catalysed by phosphoribosylformylglycinamidine synthase subunit PurS: purS (F8237_27640); phosphoribosylformylglycinamidine synthase subunit PurQ / glutaminase: purQ; phosphoribosylformylglycinamidine synthase subunit PurL: purL (F8237_27665).
2-(Formamido)-N1-(5'-phosphoribosyl)acetamidine <=> Aminoimidazole ribotide. ATP + 2-(Formamido)-N1-(5'-phosphoribosyl)acetamidine <=> ADP + Orthophosphate + Aminoimidazole ribotide (R04208, EC 6.3.3.1). Catalysed by phosphoribosylformylglycinamidine cyclo-ligase: F8237_01040.
Aminoimidazole ribotide <=> 5-Carboxyamino-1-(5-phospho-D-ribosyl)imidazole. ATP + Aminoimidazole ribotide + HCO3- <=> ADP + Orthophosphate + 5-Carboxyamino-1-(5-phospho-D-ribosyl)imidazole (R07404, EC 6.3.4.18). Catalysed by 5-(carboxyamino)imidazole ribonucleotide synthase: F8237_20900.
5-Carboxyamino-1-(5-phospho-D-ribosyl)imidazole <=> 1-(5-Phospho-D-ribosyl)-5-amino-4-imidazolecarboxylate (R07405, EC 5.4.99.18). Catalysed by 5-(carboxyamino)imidazole ribonucleotide mutase: purE (F8237_20905).
1-(5-Phospho-D-ribosyl)-5-amino-4-imidazolecarboxylate <=> 1-(5'-Phosphoribosyl)-5-amino-4-(N-succinocarboxamide)-imidazole. ATP + 1-(5-Phospho-D-ribosyl)-5-amino-4-imidazolecarboxylate + L-Aspartate <=> ADP + Orthophosphate + 1-(5'-Phosphoribosyl)-5-amino-4-(N-succinocarboxamide)-imidazole (R04591, EC 6.3.2.6). Catalysed by phosphoribosylaminoimidazole-succinocarboxamide synthase: F8237_14525, F8237_27635.
1-(5'-Phosphoribosyl)-5-amino-4-(N-succinocarboxamide)-imidazole <=> 1-(5'-Phosphoribosyl)-5-amino-4-imidazolecarboxamide. 1-(5'-Phosphoribosyl)-5-amino-4-(N-succinocarboxamide)-imidazole <=> Fumarate + 1-(5'-Phosphoribosyl)-5-amino-4-imidazolecarboxamide (R04559, EC 4.3.2.2). Catalysed by adenylosuccinate lyase: F8237_27825.
1-(5'-Phosphoribosyl)-5-amino-4-imidazolecarboxamide <=> 1-(5'-Phosphoribosyl)-5-formamido-4-imidazolecarboxamide. 10-Formyltetrahydrofolate + 1-(5'-Phosphoribosyl)-5-amino-4-imidazolecarboxamide <=> Tetrahydrofolate + 1-(5'-Phosphoribosyl)-5-formamido-4-imidazolecarboxamide (R04560, EC 2.1.2.3). Catalysed by phosphoribosylaminoimidazolecarboxamide formyltransferase / IMP cyclohydrolase: purH.
(2S,3S)-3-Hydroxy-2-methylbutanoyl-CoA <=> 2-Methylacetoacetyl-CoA. (2S,3S)-3-Hydroxy-2-methylbutanoyl-CoA + NAD+ <=> 2-Methylacetoacetyl-CoA + NADH + H+ (R04203, EC 1.1.1.35). Catalysed by 3-hydroxyacyl-CoA dehydrogenase / enoyl-CoA hydratase / 3-hydroxybutyryl-CoA epimerase: F8237_07790, F8237_18785.
(2S,3S)-3-Hydroxy-2-methylbutanoyl-CoA <=> 2-Methylbut-2-enoyl-CoA. (2S,3S)-3-Hydroxy-2-methylbutanoyl-CoA <=> 2-Methylbut-2-enoyl-CoA + H2O (R04204, EC 4.2.1.17). Catalysed by enoyl-CoA hydratase: F8237_04865; 3-hydroxyacyl-CoA dehydrogenase / enoyl-CoA hydratase / 3-hydroxybutyryl-CoA epimerase: F8237_07790, F8237_18785.
2-Octaprenyl-6-methoxy-1,4-benzoquinone <=> 2-Octaprenyl-3-methyl-6-methoxy-1,4-benzoquinone. 2-Octaprenyl-6-methoxy-1,4-benzoquinone + S-Adenosyl-L-methionine <=> 2-Octaprenyl-3-methyl-6-methoxy-1,4-benzoquinone + S-Adenosyl-L-homocysteine (R04990). Catalysed by demethylmenaquinone methyltransferase / 2-methoxy-6-polyprenyl-1,4-benzoquinol methylase: ubiE.
Ethanol <=> Acetaldehyde. Ethanol + 2 Ferricytochrome c <=> 2 Ferrocytochrome c + Acetaldehyde + 2 H+ (R05198, EC 1.1.2.8). Catalysed by alcohol dehydrogenase (cytochrome c): F8237_25250.
2-Octaprenyl-3-methyl-5-hydroxy-6-methoxy-1,4-benzoquinone <=> Ubiquinone-8. 2-Octaprenyl-3-methyl-5-hydroxy-6-methoxy-1,4-benzoquinone + S-Adenosyl-L-methionine <=> Ubiquinone-8 + S-Adenosyl-L-homocysteine (R05614, EC 2.1.1.64). Catalysed by 2-polyprenyl-6-hydroxyphenyl methylase / 3-demethylubiquinone-9 3-methyltransferase: ubiG.
Chlorophyllide <=> Protochlorophyllide. Chlorophyllide + Oxidized ferredoxin + 2 ADP + 2 Orthophosphate <=> Protochlorophyllide + Reduced ferredoxin + 2 ATP + 2 H2O (R06282, EC 1.3.7.7). Catalysed by light-independent protochlorophyllide reductase subunit L: F8237_24790; light-independent protochlorophyllide reductase subunit N: F8237_24775; light-independent protochlorophyllide reductase subunit B: F8237_24780.
Chlorophyllide <=> Chlorophyll a. Chlorophyllide + Phytyl diphosphate <=> Chlorophyll a + Diphosphate (R06284, EC 2.5.1.62). Catalysed by chlorophyll/bacteriochlorophyll a synthase: chlG (F8237_24720).
Chlorophyllide b <=> Chlorophyll b. Chlorophyllide b + Phytyl diphosphate <=> Chlorophyll b + Diphosphate (R09067, EC 2.5.1.62). Catalysed by chlorophyll/bacteriochlorophyll a synthase: chlG.
Chlorophyllide <=> 3-Vinylbacteriochlorophyllide a. Chlorophyllide + 2 Reduced ferredoxin + ATP + H2O + 2 H+ <=> 3-Vinylbacteriochlorophyllide a + 2 Oxidized ferredoxin + ADP + Orthophosphate (R09053, EC 1.3.7.15). Catalysed by 3,8-divinyl chlorophyllide a/chlorophyllide a reductase subunit X: F8237_24675; 3,8-divinyl chlorophyllide a/chlorophyllide a reductase subunit Y: bchY (F8237_24680); 3,8-divinyl chlorophyllide a/chlorophyllide a reductase subunit Z: bchZ (F8237_24685).
3-Vinylbacteriochlorophyllide a <=> 3-Hydroxyethylbacteriochlorophyllide a. 3-Vinylbacteriochlorophyllide a + H2O <=> 3-Hydroxyethylbacteriochlorophyllide a (R09054, EC 4.2.1.165). Catalysed by 3-vinyl bacteriochlorophyllide hydratase: bchF (F8237_24770).
3-Hydroxyethylbacteriochlorophyllide a <=> Bacteriochlorophyllide a. 3-Hydroxyethylbacteriochlorophyllide a + NAD+ <=> Bacteriochlorophyllide a + NADH + H+ (R09055, EC 1.1.1.396). Catalysed by bacteriochlorophyllide a dehydrogenase: bchC (F8237_24670).
Bacteriochlorophyllide a <=> Geranylgeranyl bacteriochlorophyllide a. Geranylgeranyl diphosphate + Bacteriochlorophyllide a <=> Geranylgeranyl bacteriochlorophyllide a + Diphosphate (R11514, EC 2.5.1.133). Catalysed by chlorophyll/bacteriochlorophyll a synthase: chlG.
Chlorophyllide <=> 3-Hydroxyethylchlorophyllide a. Chlorophyllide + H2O <=> 3-Hydroxyethylchlorophyllide a (R09059, EC 4.2.1.165). Catalysed by 3-vinyl bacteriochlorophyllide hydratase: bchF.
3-Hydroxyethylchlorophyllide a <=> 3-Hydroxyethylbacteriochlorophyllide a. 3-Hydroxyethylchlorophyllide a + 2 Reduced ferredoxin + ATP + H2O + 2 H+ <=> 3-Hydroxyethylbacteriochlorophyllide a + 2 Oxidized ferredoxin + ADP + Orthophosphate (R09060, EC 1.3.7.15). Catalysed by 3,8-divinyl chlorophyllide a/chlorophyllide a reductase subunit X: F8237_24675; 3,8-divinyl chlorophyllide a/chlorophyllide a reductase subunit Y: bchY; 3,8-divinyl chlorophyllide a/chlorophyllide a reductase subunit Z: bchZ.
Diplopterol <=> Squalene. Squalene + H2O <=> Diplopterol (R07323, EC 4.2.1.129). Catalysed by squalene-hopene/tetraprenyl-beta-curcumene cyclase: shc (F8237_05025).
Bacteriochlorophyll a <=> Geranylgeranyl bacteriochlorophyllide a. Bacteriochlorophyll a + 3 NADP+ <=> Geranylgeranyl bacteriochlorophyllide a + 3 NADPH + 3 H+ (R11226, EC 1.3.1.111). Catalysed by geranylgeranyl diphosphate/geranylgeranyl-bacteriochlorophyllide a reductase: F8237_24730.
UDP-glucose <=> D-Glucose 1-phosphate. UTP + D-Glucose 1-phosphate <=> Diphosphate + UDP-glucose (R00289, EC 2.7.7.9). Catalysed by UTP--glucose-1-phosphate uridylyltransferase: galU (F8237_20240).
D-Fructose <=> D-Fructose 6-phosphate. ATP + D-Fructose <=> ADP + D-Fructose 6-phosphate (R00760, EC 2.7.1.4). Catalysed by fructokinase: F8237_03965.
UDP-glucose <=> alpha,alpha'-Trehalose 6-phosphate. UDP-glucose + alpha-D-Glucose 6-phosphate <=> UDP + alpha,alpha'-Trehalose 6-phosphate (R02737, EC 2.4.1.15). Catalysed by trehalose 6-phosphate synthase: F8237_16935.
alpha,alpha'-Trehalose 6-phosphate <=> alpha,alpha-Trehalose. alpha,alpha'-Trehalose 6-phosphate + H2O <=> alpha,alpha-Trehalose + Orthophosphate (R02778, EC 3.1.3.12). Catalysed by trehalose 6-phosphate phosphatase: otsB (F8237_16930).
Prephytoene diphosphate <=> all-trans-Phytoene + Diphosphate (R07270, EC 2.5.1.32). Catalysed by 15-cis-phytoene synthase: F8237_24640, F8237_31960.
Enzyme N6-(dihydrolipoyl)lysine + NAD+ <=> Enzyme N6-(lipoyl)lysine + NADH + H+ (R07618, EC 1.8.1.4). Catalysed by dihydrolipoyl dehydrogenase: F8237_16345, lpdA.

Other genes on the map
F8237_07180: pyruvate, phosphate dikinase [K01006; EC 2.7.9.1]
F8237_07305: pyruvate, phosphate dikinase [K01006; EC 2.7.9.1]
plsX (F8237_30780): phosphate acyltransferase PlsX [K03621; EC 2.3.1.274]
F8237_10785: sterol-binding protein [K24843]

Modules complete in this genome
Valine/isoleucine biosynthesis, pyruvate => valine / 2-oxobutanoate => isoleucine (M00019)
Cysteine biosynthesis, serine => cysteine (M00021)
Shikimate pathway, phosphoenolpyruvate + erythrose-4P => chorismate (M00022)
Tryptophan biosynthesis, chorismate => tryptophan (M00023)
Histidine biosynthesis, PRPP => histidine (M00026)
Glyoxylate cycle (M00012)
Threonine biosynthesis, aspartate => homoserine => threonine (M00018)
Lycopene biosynthesis, geranylgeranyl-PP => lycopene (M00097)
Trehalose biosynthesis, D-glucose-1P => trehalose (M00565)
Leucine biosynthesis, 2-oxoisovalerate => 2-oxoisocaproate (M00432)
Spirilloxanthin biosynthesis, bacteria, lycopene => spirilloxanthin (M01039)
